One subsystem of Citrobacter_portucalensis_Metacyc (JunGeng/Microbiota-D3), a genome-scale metabolic model of Citrobacter portucalensis: 7 reactions and 9 genes.

1. carbonic anhydrase;carbonate dehydratase;beta-carbonic anhydrase, EC 4.2.1.1
   hydrogencarbonate + H+ ⇌ CO2 + H2O  (system)
   Genes: LY264_RS05520
   Evidence: PMID 2433278

2. acetyl-CoA C-acetyltransferase;acetoacetyl-CoA thiolase;acetyl-CoA acetyltransferase;acetoacetyl-CoA beta-ketothiolase, EC 2.3.1.9
   2 acetyl-CoA ⇌ acetoacetyl-CoA + CoA  (system)
   Genes: WP_032944867.1 or WP_079934046.1

3. acrylyl-CoA reductase, EC 1.3.1.84
   acryloyl-CoA + NADPH + H+ → NADP+ + propanoyl-CoA  (system)
   Genes: WP_079934964.1

4. malonic semialdehyde reductase;malonate semialdehyde reductase;3-hydroxypropionate:NADP+ oxidoreductase, EC 1.1.1.298
   3-oxopropanoate + NADPH + H+ → 3-hydroxypropanoate + NADP+  (system)
   Genes: WP_020996406.1

5. methylmalonyl-CoA mutase, EC 5.4.99.2
   (R)-methylmalonyl-CoA ⇌ succinyl-CoA  (system)
   Genes: WP_079934159.1

6. acetyl-CoA carboxyltransferase;acetyl-CoA carboxylase;acetyl-CoA carboxytransferase;acetyl/propionyl-coa carboxylase alpha chain;Biotin carboxylase;acetyl CoA carboxytransferase, EC 2.1.3.15
   acetyl-CoA + a [BCCP dimer]-N6-carboxybiotinyl-L-lysine → malonyl-CoA + a [BCCP dimer]-N6-biotinyl-L-lysine  (system)
   Genes: accA or WP_003834797.1

7. biotin carboxylase;Biotin carboxylase, EC 6.3.4.14
   ATP + hydrogencarbonate + a [BCCP dimer]-N6-biotinyl-L-lysine → ADP + H+ + phosphate + a [BCCP dimer]-N6-carboxybiotinyl-L-lysine  (system)
   Genes: accC

Subsystem: 3-hydroxypropanoate/4-hydroxybutanate cycle